272563.120.PATRIC.KEGGprot.bhi (csbl/cdifficile_diet_interactions): Phenylalanine, tyrosine and tryptophan biosynthesis
Organism: an organism or community that the file does not name
15 reactions and 24 genes.
The model file names no subsystems; reactions are grouped by the subsystem or pathway that their identifiers have in BiGG, VMH, KEGG or MetaCyc, so a group may be only a fragment of its pathway.
Identifiers like lne:FZC33_18180 are KEGG genes, often of other species, which seem to stand in for this genome's matching genes.

- Pretyrosine + H+ → H2O + CO2 + L-Phenylalanine in the cytosol. L-Arogenate hydro-lyase (decarboxylating) (EC 4.2.1.51, 4.2.1.91), encoded by lne:FZC33_18180 or alq:C7Y71_000395 or ful:C4N20_13790 or bbay:A4V04_08065 or cdf:CD630_18360 or fva:FV113G1_16900.
- D-Erythrose4-phosphate + H2O + Phosphoenolpyruvate → DAHP + Phosphate in the cytosol. Dahpsyn-Rxn.N (EC 2.5.1.54, 4.1.2.15), encoded by cdf:CD630_14530 or cdf:CD630_18320.
- DAHP → Phosphate + 5-Dehydroquinate in the cytosol. 3-Dehydroquinate-Synthase-Rxn.D (EC 4.2.3.4), encoded by cdf:CD630_18330.
- 5-Dehydroquinate ⇌ 3-Dehydroshikimate + H2O in the cytosol. 3-DEHYDROQUINATE-DEHYDRATASE-RXN (EC 4.2.1.10), encoded by cdf:CD630_22170.
- Shikimate + NADP ⇌ NADPH + H+ + 3-Dehydroshikimate in the cytosol. Shikimate 5-Dehydrogenase (EC 1.1.1.25, 1.1.1.282), encoded by cdf:CD630_18370 or cdf:CD630_27080 or fpla:A4U99_01790 or ptp:RCA23_c30470.
- ATP + Shikimate ⇌ ADP + H+ + 3-phosphoshikimate in the cytosol. ATP:shikimate 3-phosphotransferase (EC 2.7.1.71), encoded by cdf:CD630_18380.
- 3-phosphoshikimate + Phosphoenolpyruvate → 5-O--1-Carboxyvinyl-3-phosphoshikimate + Phosphate in the cytosol. 3-Phosphoshikimate 1-Carboxyvinyltransferase (EC 2.5.1.19), encoded by cdf:CD630_18340.
- 5-O--1-Carboxyvinyl-3-phosphoshikimate → Phosphate + Chorismate in the cytosol. Chorismate Synthase (EC 4.2.3.5), encoded by cdf:CD630_18350.
- L-Glutamine + Chorismate → Anthranilate + Pyruvate + L-Glutamate + H+ in the cytosol. ANS (EC 4.1.3.27), encoded by bba:Bd0234 or sen:SACE_5354.
- Anthranilate + PRPP → N-5-phosphoribosyl-anthranilate + PPi + H+ in the cytosol. ANPRT (EC 2.4.2.18), encoded by daa:AKL17_1428.
- NH3 + Chorismate → H2O + Pyruvate + H+ + Anthranilate in the cytosol. Chorismate Pyruvate-Lyase (Amino-Accepting; Anthranilate-Forming) (EC 4.1.3.27), encoded by bba:Bd0234 or sen:SACE_5354.
- Chorismate → Prephenate in the cytosol. Chorismate Mutase (EC 5.4.99.5), encoded by jar:G7057_06415 or cdf:CD630_18360.
- Prephenate + H+ → H2O + CO2 + Phenylpyruvate in the cytosol. Prephenate Dehydratase (EC 4.2.1.51, 4.2.1.91), encoded by lne:FZC33_18180 or alq:C7Y71_000395 or ful:C4N20_13790 or bbay:A4V04_08065 or cdf:CD630_18360 or fva:FV113G1_16900.
- Oxaloacetate + Pretyrosine ⇌ L-Aspartate + Prephenate in the cytosol. L-arogenate:2-oxoglutarate aminotransferase (EC 2.6.1.57, 2.6.1.78), encoded by mdv:C5Q96_00430 or cdf:CD630_23820.
- NAD + Prephenate → NADH + CO2 + p-hydroxyphenylpyruvate in the cytosol. Prephenate Dehydrogenase (EC 1.3.1.12), encoded by cdf:CD630_18390.

Genes: bba:Bd0234, sen:SACE_5354, lne:FZC33_18180, alq:C7Y71_000395, ful:C4N20_13790, bbay:A4V04_08065, cdf:CD630_18360, fva:FV113G1_16900, daa:AKL17_1428, cdf:CD630_22170, cdf:CD630_18340, cdf:CD630_14530, cdf:CD630_18320, cdf:CD630_18370, cdf:CD630_27080, fpla:A4U99_01790, ptp:RCA23_c30470, cdf:CD630_18330, cdf:CD630_18380, jar:G7057_06415, mdv:C5Q96_00430, cdf:CD630_23820, cdf:CD630_18350, cdf:CD630_18390